Phosphatidylethanolamine Biosynthesis PE(14:1(9Z)/18:3(9Z,12Z,15Z)) (SMP0087506, PW088525)

Organism: Rattus norvegicus
Category: Metabolite Pathway / Metabolic
Propagated by homology from PW015967

Summary
Phosphatidylethanolamines (PE) are a class of phospholipids that incorporate a phosphoric acid headgroup into a diacylglycerol backbone. They are the second most abundant phospholipid in eukaryotic cell membranes, and contrary to phosphatidylcholine, it is concentrated with phosphatidylserine in the cell membrane's inner leaflet. In the visualization, all enzymes that are dark green in colour are membrane-localized. The first pathway synthesizes phosphatidylethanolamine from ethanolamine via the Kennedy pathway. First, the cytosol-localized enzyme choline/ethanolamine kinase catalyzes the conversion of choline into phosphocholine. Second, choline-phosphate cytidylyltransferase, localized to the endoplasmic reticulum membrane, catalyzes the conversion of phosphocholine to CDP-choline. Last, choline/ethanolaminephosphotransferase catalyzes phosphatidylcholine biosynthesis from CDP-choline. It requires either magnesium or manganese ions as cofactors. Phosphatidylethanolamine is also synthesized from phosphatidylserine at the mitochondrial inner membrane by phosphatidylserine decarboxylase. Phosphatidylserine, itself, is synthesized using a base-exchange reaction with phosphatidylcholine. This reaction is catalyzed by phosphatidylserine synthase which is located in the endoplasmic reticulum membrane.

Proteins
Phosphatidylserine decarboxylase proenzyme, mitochondrial (Pisd, D3ZAW2); Phosphatidylserine synthase 1 (Ptdss1, Q5PQL5); Ethanolamine-phosphate cytidylyltransferase (Pcyt2, O88637); Choline kinase alpha (Chka, Q01134); Cholinephosphotransferase 1 (Chpt1, Q66H21)

Metabolites
Adenosine diphosphate; Adenosine triphosphate; CDP-Ethanolamine; Carbon dioxide; Choline; Cytidine monophosphate; Cytidine triphosphate; DG(14:1(9Z)/18:3(9Z,12Z,15Z)/0:0); Ethanolamine; Hydrogen Ion; L-Serine; O-Phosphoethanolamine; PC(14:1(9Z)/18:3(9Z,12Z,15Z)); PE(14:1(9Z)/18:3(9Z,12Z,15Z)); PS(14:1(9Z)/18:3(9Z,12Z,15Z)); Pyrophosphate

Steps
1. L-Serine + PC(14:1(9Z)/18:3(9Z,12Z,15Z)) => PS(14:1(9Z)/18:3(9Z,12Z,15Z)) + Choline; catalyst: Phosphatidylserine synthase 1 (Ptdss1); EC 2.7.8.-
2. Transport: PS(14:1(9Z)/18:3(9Z,12Z,15Z)) [Endoplasmic Reticulum Membrane] => PS(14:1(9Z)/18:3(9Z,12Z,15Z)) [Mitochondrial Inner Membrane]
3. PS(14:1(9Z)/18:3(9Z,12Z,15Z)) => Carbon dioxide + PE(14:1(9Z)/18:3(9Z,12Z,15Z)); catalyst: Phosphatidylserine decarboxylase proenzyme, mitochondrial (Pisd)
4. Transport: PE(14:1(9Z)/18:3(9Z,12Z,15Z)) [Endoplasmic Reticulum Membrane] => PE(14:1(9Z)/18:3(9Z,12Z,15Z)) [Mitochondrial Inner Membrane]
5. Ethanolamine + Adenosine triphosphate => Adenosine diphosphate + Hydrogen Ion + O-Phosphoethanolamine; catalyst: Choline/ethanolamine kinase (Chka); EC 2.7.1.82
6. Cytidine triphosphate + O-Phosphoethanolamine => CDP-Ethanolamine + Pyrophosphate; catalyst: Ethanolamine-phosphate cytidylyltransferase (Pcyt2); EC 2.7.7.14
7. CDP-Ethanolamine + DG(14:1(9Z)/18:3(9Z,12Z,15Z)/0:0) => Cytidine monophosphate + PE(14:1(9Z)/18:3(9Z,12Z,15Z)); catalyst: Cholinephosphotransferase 1 (Chpt1)

Linked pathways
Phosphatidylcholine Biosynthesis via PC(14:1(9Z)/18:3(9Z,12Z,15Z))

References
PMID 15057822, PMID 15632090, PMID 22673903, PMID 15489334, PMID 6862014, PMID 2618245